Generic genome-scale metabolic model of Homo sapiens (WalhoutLab/eFPA): Lipoic acid metabolism
Organism: Homo sapiens
8 reactions and 4 genes.

- H+ + lipoic acid + NADH <-> dihydrolipoate + NAD+ in the cytosol. Dihydrolipoyl Dehydrogenase (EC 1.8.1.4), encoded by DLD.
- ATP + H+ + lipoic acid -> lipoyl-AMP + PPi in the cytosol. HMR_6398 (EC 2.7.7.63), encoded by LIPT1. PMID 10103005.
- apoA1 + lipoyl-AMP -> [protein]-N6-(lipoyl)lysine + AMP + H+ in the cytosol. HMR_6399 (EC 2.7.7.63), encoded by LIPT1.
- [protein]-N6-(lipoyl)lysine + H+ + NADH <-> [protein]-N6-(dihydrolipoyl)lysine + NAD+ in the cytosol. HMR_6404 (EC 1.8.1.4), encoded by DLD.
- 5 H+ + 7 NADPH + octanoyl-[ACP] + 2 PAPS + 2 SAM -> 2 5-deoxyadenosine + 6 H2O + lipoyl-[ACP] + 2 methionine + 7 NADP+ + 2 PAP in the cytosol. HMR_6400 (EC 2.8.1.8, 2.3.1.181), encoded by LIAS or LIPT2.
- apoA1 + lipoyl-[ACP] -> [ACP] + [protein]-N6-(lipoyl)lysine in the cytosol. HMR_6401 (EC 2.3.1.181), encoded by LIPT2.
- apoA1 + octanoyl-[ACP] -> [ACP] + [protein]-N6-(octanoyl)lysine in the cytosol. HMR_6402 (EC 2.3.1.181), encoded by LIPT2.
- [protein]-N6-(octanoyl)lysine + 5 H+ + 7 NADPH + 2 PAPS + 2 SAM -> [protein]-N6-(lipoyl)lysine + 2 5-deoxyadenosine + 6 H2O + 2 methionine + 7 NADP+ + 2 PAP in the cytosol. HMR_6403 (EC 2.8.1.8), encoded by LIAS.